One subsystem of blankName (saracardoso/Metabolic_Models), a genome-scale metabolic model of Homo sapiens: 106 reactions and 109 genes.

1. MAR03940, EC 1.14.16.1
   O2 + phenylalanine + tetrahydrobiopterin → dihydrobiopterin + H2O + tyrosine  (cytosol)
   Genes: PAH
   Evidence: PMID 3298976, 4074362
   KEGG R01795; MetaNetX MNXR102632, MNXR107174 Closed in the default model.

2. MAR06728, EC 1.14.16.2
   O2 + tetrahydrobiopterin + tyrosine → dihydrobiopterin + H2O + L-dopa  (cytosol)
   Genes: TH
   KEGG R01815; MetaNetX MNXR107188 Closed in the default model.

3. MAR06730, EC 2.1.1.6
   L-dopa + SAM → 3-O-methyldopa + H+ + SAH  (cytosol)
   Genes: COMT or LRRC51 or TOMT
   Evidence: PMID 12075857
   MetaNetX MNXR103612

4. MAR06731, EC 4.1.1.28
   H+ + L-dopa → CO2 + dopamine  (cytosol)
   Genes: DDC
   Rhea 12273, 12272; KEGG R02080; MetaNetX MNXR107302 Closed in the default model.

5. MAR06734
   H2O + salsolinol ⇌ acetaldehyde + dopamine  (cytosol)
   Evidence: PMID 8891913, 10556560, 8891913, 10556560, 8891913, 10556560
   MetaNetX MNXR103573

6. MAR06765
   3-methoxytyramine + acetaldehyde → H2O + N-methylsalsolinol  (cytosol)
   Evidence: PMID 8891913, 10556560, 8891913, 8891913, 10556560, 10556560
   MetaNetX MNXR103579 Closed in the default model.

7. MAR06741, EC 1.14.17.1
   ascorbate + dopamine + O2 → dehydroascorbic acid + H2O + noradrenaline  (cytosol)
   Genes: DBH
   KEGG R02535; MetaNetX MNXR97750

8. MAR06743, EC 2.1.1.28
   noradrenaline + SAM → adrenaline + H+ + SAH  (cytosol)
   Genes: PNMT
   KEGG R02533; MetaNetX MNXR107565

9. MAR06745, EC 1.4.3.4
   adrenaline + H2O + O2 → 3,4-dihydroxymandelaldehyde + H2O2 + methylamine  (cytosol)
   Genes: MAOB or MAOA
   KEGG R02919; MetaNetX MNXR107825

10. MAR06753, EC 1.2.1.5
   3,4-dihydroxymandelaldehyde + H2O + NAD+ → 3,4-dihydroxymandelate + 2 H+ + NADH  (cytosol)
   Genes: ALDH3B1 or ALDH3A1 or ALDH3B2 or ALDH1A3
   Evidence: PMID 10424772, 11958479, 3466164
   KEGG R04882; MetaNetX MNXR109188, MNXR94840 Closed in the default model.

11. MAR06755, EC 2.1.1.6
   3,4-dihydroxymandelate + SAM ⇌ H+ + SAH + vanillylmandelate  (cytosol)
   Genes: COMT or LRRC51 or TOMT
   KEGG R04887; MetaNetX MNXR109193

12. MAR06754, EC 1.2.1.5
   3,4-dihydroxymandelaldehyde + H2O + NADP+ → 3,4-dihydroxymandelate + 2 H+ + NADPH  (cytosol)
   Genes: ALDH3B1 or ALDH3A1 or ALDH3B2 or ALDH1A3
   Evidence: PMID 11790142, 12604221
   KEGG R04883; MetaNetX MNXR109189, MNXR94841

13. MAR06756, EC 1.1.1.1
   3,4-dihydroxymandelaldehyde + H+ + NADH ⇌ 3,4-dihydroxyphenylethyleneglycol + NAD+  (cytosol)
   Genes: ADHFE1 or ADH6 or ADH1A or ADH7 or ADH1B or ADH5 or ADH4 or ADH1C
   Rhea 31150, 31147; KEGG R04880; MetaNetX MNXR94833

14. MAR06746, EC 2.1.1.6
   adrenaline + SAM → H+ + L-metanephrine + SAH  (cytosol)
   Genes: COMT or LRRC51 or TOMT
   KEGG R02920; MetaNetX MNXR107826

15. MAR06747, EC 1.4.3.4
   H2O + L-metanephrine + O2 → 3-methoxy-4-hydroxyphenylglycolaldehyde + H2O2 + methylamine  (cytosol)
   Genes: MAOB or MAOA
   KEGG R04894; MetaNetX MNXR109199 Closed in the default model.

16. MAR06748, EC 1.2.1.5
   3-methoxy-4-hydroxyphenylglycolaldehyde + H2O + NAD+ → 2 H+ + NADH + vanillylmandelate  (cytosol)
   Genes: ALDH3B1 or ALDH3A1 or ALDH3B2 or ALDH1A3
   Evidence: PMID 17379813, 18621017
   KEGG R04891; MetaNetX MNXR109196, MNXR94928 Closed in the default model.

17. MAR06749, EC 1.2.1.5
   3-methoxy-4-hydroxyphenylglycolaldehyde + H2O + NADP+ → 2 H+ + NADPH + vanillylmandelate  (cytosol)
   Genes: ALDH3B1 or ALDH3A1 or ALDH3B2 or ALDH1A3
   Evidence: PMID 17379813, 18621017
   KEGG R04892; MetaNetX MNXR109197, MNXR94929 Closed in the default model.

18. MAR06750, EC 2.1.1.6
   noradrenaline + SAM → H+ + normetanephrine + SAH  (cytosol)
   Genes: COMT or LRRC51 or TOMT
   KEGG R02534; MetaNetX MNXR104267

19. MAR06751, EC 1.4.3.4
   H2O + normetanephrine + O2 → 3-methoxy-4-hydroxyphenylglycolaldehyde + H+ + H2O2 + NH3  (cytosol)
   Genes: MAOB or MAOA
   KEGG R04893; MetaNetX MNXR101405, MNXR109198 Closed in the default model.

20. MAR06752, EC 1.4.3.4
   H2O + noradrenaline + O2 → 3,4-dihydroxymandelaldehyde + H+ + H2O2 + NH3  (cytosol)
   Genes: MAOB or MAOA
   KEGG R02532; MetaNetX MNXR94988

21. MAR06758, EC 1.4.3.4, 1.4.3.6, 1.4.3.21, 1.4.3.22
   dopamine + H2O + O2 → 3,4-dihydroxyphenylacetaldehyde + H+ + H2O2 + NH3  (cytosol)
   Genes: AOC1 or MAOB or AOC3 or AOC2 or MAOA
   KEGG R04300; MetaNetX MNXR94989

22. MAR06760, EC 1.2.1.5
   3,4-dihydroxyphenylacetaldehyde + H2O + NAD+ → 3,4-dihydroxyphenylacetate + 2 H+ + NADH  (cytosol)
   Genes: ALDH3B1 or ALDH3A1 or ALDH3B2 or ALDH1A3
   KEGG R03300; MetaNetX MNXR94831 Closed in the default model.

23. MAR06762, EC 2.1.1.6
   3,4-dihydroxyphenylacetate + SAM → H+ + homovanillate + SAH  (cytosol)
   Genes: COMT or LRRC51 or TOMT
   KEGG R03304; MetaNetX MNXR108084 Closed in the default model.

24. MAR06761, EC 1.2.1.5
   3,4-dihydroxyphenylacetaldehyde + H2O + NADP+ → 3,4-dihydroxyphenylacetate + 2 H+ + NADPH  (cytosol)
   Genes: ALDH3B1 or ALDH3A1 or ALDH3B2 or ALDH1A3
   KEGG R03302; MetaNetX MNXR94839

25. MAR06763, EC 2.1.1.6
   dopamine + SAM → 3-methoxytyramine + H+ + SAH  (cytosol)
   Genes: COMT or LRRC51 or TOMT
   KEGG R04301; MetaNetX MNXR97752

26. MAR06764, EC 1.4.3.4
   3-methoxytyramine + H2O + O2 → 3-methoxy-4-hydroxyphenylacetaldehyde + H+ + H2O2 + NH3  (cytosol)
   Genes: MAOB or MAOA
   KEGG R04890; MetaNetX MNXR94931

27. MAR06766, EC 1.2.1.5
   3-methoxy-4-hydroxyphenylacetaldehyde + H2O + NAD+ → 2 H+ + homovanillate + NADH  (cytosol)
   Genes: ALDH3B1 or ALDH3A1 or ALDH3B2 or ALDH1A3
   Evidence: PMID 17379813, 18621017
   KEGG R04888; MetaNetX MNXR109194, MNXR94912 Closed in the default model.

28. MAR06767, EC 1.2.1.5
   3-methoxy-4-hydroxyphenylacetaldehyde + H2O + NADP+ → 2 H+ + homovanillate + NADPH  (cytosol)
   Genes: ALDH3B1 or ALDH3A1 or ALDH3B2 or ALDH1A3
   Evidence: PMID 1898068
   KEGG R04889; MetaNetX MNXR105380, MNXR109195

29. MAR06808, EC 1.11.1.7
   dopamine + H2O2 → dopamine-O-quinone + 2 H2O  (cytosol)
   Genes: PRDX6 or EPX or PXDN or PXDNL or LPO
   Evidence: PMID 9164836
   MetaNetX MNXR103787 Closed in the default model.

30. MAR06811, EC 2.5.1.18
   5-S-glutathionyl-dopamine ⇌ dopamine-O-quinone + GSH  (cytosol)
   Genes: MGST1 or GSTO2 or GSTP1 or MGST2 or GSTT2 or GSTZ1 or GSTT2B or GSTM1 or GSTM5 or GSTM3 or MGST3 or GSTO1 or HPGDS or GSTM4 or GSTA4 or GSTA3 or GSTA5 or GSTK1 or GSTM2 or GSTA1 or GSTA2
   Evidence: PMID 9164836, 10903891
   MetaNetX MNXR103648

31. MAR06813, EC 1.11.1.7, 1.11.1.8, 1.11.2.2
   dopamine-O-quinone + H2O2 → dopaminochrome + H+ + 2 H2O  (cytosol)
   Genes: MPO or TPO or PRDX6 or EPX or LPO Closed in the default model.

32. MAR06817, EC 1.6.5.5
   dopaminochrome + H+ + NADPH → leukoaminochrome + NADP+  (cytosol)
   Genes: CRYZ
   Evidence: PMID 9164836
   MetaNetX MNXR103695 Closed in the default model.

33. MAR06883, EC 2.5.1.18
   5-S-glutathionyl-L-dopa ⇌ GSH + L-dopaquinone  (cytosol)
   Genes: MGST1 or GSTO2 or GSTP1 or MGST2 or GSTT2 or GSTZ1 or GSTT2B or GSTM1 or GSTM5 or GSTM3 or MGST3 or GSTO1 or HPGDS or GSTM4 or GSTA4 or GSTA3 or GSTA5 or GSTK1 or GSTM2 or GSTA1 or GSTA2
   Evidence: PMID 10903891, 10903891, 10903891, 10903891
   MetaNetX MNXR103572

34. MAR06876
   2-carboxy-2,3-dihydro-5,6-dihydroxyindole + L-dopaquinone → L-dopa + L-dopachrome  (cytosol)
   Evidence: PMID 11744399
   KEGG R03672; MetaNetX MNXR108328 Closed in the default model.

35. MAR06888, EC 5.3.3.12
   L-dopachrome → 5,6-dihydroxyindole-2-carboxylate  (cytosol)
   Genes: DCT
   Rhea 13042, 13041; KEGG R03673; MetaNetX MNXR108329 Closed in the default model.

36. MAR06729, EC 1.14.18.1
   2 H+ + O2 + tyrosine → H2O + L-dopa  (cytosol)
   Genes: TYR
   KEGG R00731; MetaNetX MNXR106657

37. MAR06768, EC 2.6.1.1, 2.6.1.5, 2.6.1.57
   AKG + tyrosine → 4-hydroxyphenylpyruvate + glutamate  (cytosol)
   Genes: GOT1 or GOT2 or TAT
   Evidence: PMID 15865, 3207426, 4396841, 7719646, 7999802
   KEGG R00734; MetaNetX MNXR105000

38. MAR06772, EC 1.13.11.27
   4-hydroxyphenylpyruvate + O2 → CO2 + homogentisate  (cytosol)
   Genes: HPD
   Evidence: PMID 2014797, 3037254, 4627454
   Rhea 16190, 16189; KEGG R02521; MetaNetX MNXR94843 Closed in the default model.

39. MAR06774, EC 1.13.11.5
   homogentisate + O2 → 4-maleylacetoacetate + H+  (cytosol)
   Genes: HGD
   Evidence: PMID 7705358, 9244427
   Rhea 15450, 15449; KEGG R02519; MetaNetX MNXR100628

40. MAR06776, EC 5.2.1.2
   4-maleylacetoacetate → fumarylacetoacetate  (cytosol)
   Genes: GSTZ1
   KEGG R03181; MetaNetX MNXR101325

41. MAR06778, EC 3.7.1.2
   fumarylacetoacetate + H2O → acetoacetate + fumarate + H+  (cytosol)
   Genes: FAH
   Evidence: PMID 8364576
   Rhea 10245, 10244; KEGG R01364; MetaNetX MNXR99706

42. MAR06782, EC 1.1.1.222, 1.1.1.237
   4-hydroxyphenylpyruvate + H+ + NADH → 4-hydroxyphenyllactate + NAD+  (cytosol)
   KEGG R03336; MetaNetX MNXR94842 Closed in the default model.

43. MAR06783
   4-hydroxyphenyllactate → 4-coumarate + H2O  (cytosol)
   KEGG R08766; MetaNetX MNXR104661

44. MAR06784, EC 6.2.1.12
   4-coumarate + ATP + CoA → 4-coumaroyl-CoA + AMP + PPi  (cytosol)
   KEGG R01616; MetaNetX MNXR94998

45. MAR06785
   4-coumaroyl-CoA + CoA + H2O + NAD+ → 4-hydroxybenzoyl-CoA + acetyl-CoA + H+ + NADH  (cytosol)
   KEGG R08767; MetaNetX MNXR95010

46. MAR06786, EC 3.1.2.23
   4-hydroxybenzoyl-CoA + H2O → 4-hydroxybenzoate + CoA + H+  (cytosol)
   Rhea 11949, 11948; KEGG R01301; MetaNetX MNXR95011

47. MAR04222, EC 2.6.1.7
   4-hydroxy-2-quinolinecarboxylic acid + glutamate + H2O ⇌ AKG + kynurenine  (cytosol)
   Genes: AADAT or KYAT3 or KYAT1
   Evidence: PMID 10756023, 10756023

48. MAR04244, EC 2.6.1.7
   3-hydroxy-L-kynurenine + AKG → 4-(2-amino-3-hydroxyphenyl)-2,4-dioxobutanoate + glutamate  (cytosol)
   Genes: AADAT or KYAT3 or KYAT1
   Evidence: PMID 1017797
   KEGG R04171; MetaNetX MNXR108708, MNXR94895 Closed in the default model.

49. MAR04245
   4-(2-amino-3-hydroxyphenyl)-2,4-dioxobutanoate → H2O + xanthurenate  (cytosol)
   Evidence: PMID 18124509, 6027578
   Rhea 65893, 65892; KEGG R03954; MetaNetX MNXR105360, MNXR108552 Closed in the default model.

50. MAR04246, EC 2.6.1.7
   3-hydroxy-L-kynurenine + AKG ⇌ glutamate + H2O + xanthurenate  (cytosol)
   Genes: AADAT or KYAT3 or KYAT1
   Evidence: PMID 10559215, 8908429

51. MAR06725, EC 2.6.1.1, 2.6.1.5, 2.6.1.57
   AKG + phenylalanine ⇌ glutamate + phenylpyruvate  (cytosol)
   Genes: GOT1 or GOT2 or TAT
   KEGG R00694; MetaNetX MNXR102631

52. MAR06726, EC 1.13.11.27
   O2 + phenylpyruvate → 2-hydroxyphenylacetate + CO2  (cytosol)
   Genes: HPD
   KEGG R01372

53. MAR04220, EC 1.14.13.9
   3-hydroxy-L-kynurenine + H2O + NADP+ ⇌ H+ + kynurenine + NADPH + O2  (cytosol)
   Genes: KMO
   Rhea 20548, 20545; KEGG R01960; MetaNetX MNXR100947

54. MAR04224, EC 3.7.1.3
   H2O + kynurenine → alanine + anthranilate + H+  (cytosol)
   Genes: KYNU
   Evidence: PMID 12850267, 2243296, 2732805, 377059, 501446, 6027578, 6466295
   KEGG R00987; MetaNetX MNXR100946

55. MAR06720
   2 H+ + kynurenine + UDP-glucuronate → 3-hydroxykynurenine-O-beta-D-glucoside + UDP  (cytosol) Closed in the default model.

56. MAR06721, EC 3.5.4.-
   3-hydroxykynurenine-O-beta-D-glucoside + NADH → 4-(2-amino-3-hydroxyphenyl)-4-oxobutanoic acid-O-glucoside + NAD+ + NH3  (cytosol)
   Evidence: PMID 10409626
   MetaNetX MNXR103675 Closed in the default model.

57. MAR06770, EC 1.4.3.2
   H2O + O2 + tyrosine → 4-hydroxyphenylpyruvate + H+ + H2O2 + NH3  (cytosol)
   Genes: IL4I1
   Evidence: PMID 15865, 3207426, 4396841, 7719646, 7999802
   KEGG R00729; MetaNetX MNXR104995 Closed in the default model.

58. MAR06787, EC 4.1.1.28
   H+ + tyrosine → CO2 + tyramine  (cytosol)
   Genes: DDC
   KEGG R00736; MetaNetX MNXR104990

59. MAR06789, EC 1.4.3.4, 1.4.3.21
   H2O + O2 + tyramine → 4-hydroxyphenylacetaldehyde + H+ + H2O2 + NH3  (cytosol)
   Genes: AOC1 or MAOB or AOC3 or AOC2 or MAOA
   KEGG R02382; MetaNetX MNXR104996

60. MAR06790, EC 1.2.1.5
   4-hydroxyphenylacetaldehyde + H2O + NAD+ → 4-hydroxyphenylacetate + 2 H+ + NADH  (cytosol)
   Genes: ALDH3B1 or ALDH3A1 or ALDH3B2 or ALDH1A3
   KEGG R02695; MetaNetX MNXR95004 Closed in the default model.

61. MAR06791, EC 1.2.1.5
   4-hydroxyphenylacetaldehyde + H2O + NADP+ → 4-hydroxyphenylacetate + 2 H+ + NADPH  (cytosol)
   Genes: ALDH3B1 or ALDH3A1 or ALDH3B2 or ALDH1A3
   KEGG R02697; MetaNetX MNXR95016

62. MAR06874, EC 1.14.18.1
   O2 + tyrosine → H2O + L-dopaquinone  (cytosol)
   Genes: TYR
   KEGG R02078; MetaNetX MNXR107301 Closed in the default model.

63. MAR04214, EC 1.13.11.11, 1.13.11.52
   O2 + tryptophan → L-formylkynurenine  (cytosol)
   Genes: IDO1 or TDO2 or IDO2
   Evidence: PMID 10564724, 446865, 7514170
   KEGG R00678; MetaNetX MNXR104944 Closed in the default model.

64. MAR04216, EC 3.5.1.49, 3.5.1.9
   H2O + L-formylkynurenine → formate + H+ + kynurenine  (cytosol)
   Genes: AFMID
   KEGG R01958; MetaNetX MNXR99596 Closed in the default model.

65. MAR04218, EC 3.7.1.3
   H2O + L-formylkynurenine → alanine + formylanthranilate + H+  (cytosol)
   Genes: KYNU
   Evidence: PMID 11354681, 162555, 17334708, 1772066
   KEGG R03936; MetaNetX MNXR101060, MNXR108539 Closed in the default model.

66. MAR04219, EC 3.5.1.9
   formylanthranilate + H2O → anthranilate + formate + H+  (cytosol)
   Genes: AFMID
   Evidence: PMID 4140137, 4190298
   KEGG R00988; MetaNetX MNXR105316, MNXR106774 Closed in the default model.

67. MAR04225, EC 3.7.1.3
   3-hydroxy-L-kynurenine + H2O → 3-hydroxyanthranilate + alanine  (cytosol)
   Genes: KYNU
   KEGG R02668; MetaNetX MNXR100656

68. MAR04231, EC 4.1.1.45
   2-amino-3-carboxymuconate semialdehyde + H+ → 2-aminomuconate semialdehyde + CO2  (cytosol)
   Genes: ACMSD
   Evidence: PMID 12140278
   KEGG R04323; MetaNetX MNXR102410

69. MAR04232
   2-aminomuconate semialdehyde ⇌ H+ + H2O + picolinic acid  (cytosol)
   Evidence: PMID 9291104
   MetaNetX MNXR103449

70. MAR04233, EC 1.2.1.32
   2-aminomuconate semialdehyde + H2O + NAD+ → 2-aminomuconate + 2 H+ + NADH  (cytosol)
   KEGG R03889; MetaNetX MNXR95796 Closed in the default model.

71. MAR04235, EC 1.5.1.-
   2-aminomuconate + H2O + NADPH → 2-oxoadipate + NADP+ + NH3  (cytosol)
   KEGG R01938; MetaNetX MNXR95807 Closed in the default model.

72. MAR04242, EC 1.3.8.6
   glutaryl-CoA + H+ + ubiquinone → CO2 + crotonyl-CoA + ubiquinol  (mitochondria)
   Genes: GCDH
   Evidence: PMID 3081514
   KEGG R02487; MetaNetX MNXR100293 Closed in the default model.

73. MAR04243, EC 1.3.8.6
   FAD + glutaryl-CoA + H+ → CO2 + crotonyl-CoA + FADH2  (mitochondria)
   Genes: GCDH
   KEGG R02487 Closed in the default model.

74. MAR06707, EC 4.1.1.28
   H+ + tryptophan → CO2 + tryptamine  (cytosol)
   Genes: DDC
   KEGG R00685; MetaNetX MNXR101250

75. MAR06713, EC 1.4.3.4, 1.4.3.22
   H2O + O2 + tryptamine → H+ + H2O2 + indole-3-acetaldehyde + NH3  (cytosol)
   Genes: AOC1 or MAOB or MAOA
   KEGG R02173; MetaNetX MNXR104952

76. MAR06714, EC 1.2.1.3
   H2O + indole-3-acetaldehyde + NAD+ → 2 H+ + indoleacetate + NADH  (cytosol)
   Genes: ALDH3A2 or ALDH2 or ALDH1B1 or ALDH9A1 or ALDH7A1
   KEGG R02678; MetaNetX MNXR95744

77. MAR06716, EC 1.13.11.52
   5-hydroxy-L-tryptophan + O2 → 5-hydroxy-N-formylkynurenine  (cytosol)
   Genes: IDO1 or IDO2
   KEGG R02702; MetaNetX MNXR107677 Closed in the default model.

78. MAR06717, EC 3.5.1.9
   5-hydroxy-N-formylkynurenine + H2O → 5-hydroxykynurenine + formate + H+  (cytosol)
   Genes: AFMID
   KEGG R04911; MetaNetX MNXR109212 Closed in the default model.

79. MAR06718, EC 4.1.1.28
   5-hydroxykynurenine + H+ → 5-hydroxykynurenamine + CO2  (cytosol)
   Genes: DDC
   KEGG R04909; MetaNetX MNXR109210 Closed in the default model.

80. MAR06719, EC 1.4.3.4
   5-hydroxykynurenamine + O2 → 4,6-dihydroxyquinoline + H+ + H2O2 + NH3  (cytosol)
   Genes: MAOB or MAOA
   KEGG R04908; MetaNetX MNXR109209, MNXR95086 Closed in the default model.

81. MAR06736, EC 2.1.1.6
   salsolinol + SAM → H+ + N-methylsalsolinol + SAH  (cytosol)
   Genes: COMT or LRRC51 or TOMT
   Evidence: PMID 10556560, 8891913, 10556560, 8891913, 10556560, 8891913, 10556560, 8891913
   MetaNetX MNXR103578 Closed in the default model.

82. MAR06738
   H2O + salsolinol-1-carboxylate → dopamine + pyruvate  (cytosol)
   Evidence: PMID 10556560, 10556560, 8891914, 8891914, 8891914, 10556560
   MetaNetX MNXR103574 Closed in the default model.

83. MAR06740, EC 4.1.1.28
   salsolinol-1-carboxylate → 1,2-dehydrosalsolinol + CO2 + 2 H+  (cytosol)
   Genes: DDC
   Evidence: PMID 10556560, 8891913, 10556560, 8891913, 10556560, 8891913, 10556560, 8891913
   MetaNetX MNXR103576 Closed in the default model.

84. MAR06742
   4,6,7-trihydroxy-1,2,3,4-tetrahydroisoquinoline + H2O → formaldehyde + noradrenaline  (cytosol)
   Evidence: PMID 8891913
   MetaNetX MNXR103619 Closed in the default model.

85. MAR06807
   6,7-dihydroxy-1,2,3,4-tetrahydroisoquinoline + H2O → dopamine + formaldehyde  (cytosol)
   Evidence: PMID 8891913
   MetaNetX MNXR103617 Closed in the default model.

86. MAR06849, EC 1.97.1.10
   3,5-diiodo-L-thyronine + NADPH → 3-monoiodo-L-thyronine + iodide + NADP+  (endoplasmic reticulum)
   Genes: DIO2 or DIO1 Closed in the default model.

87. MAR06841, EC 1.97.1.10
   3,5-diiodo-L-thyronine + iodide + NADP+ → NADPH + triiodothyronine  (endoplasmic reticulum)
   Genes: DIO2 or DIO1 Closed in the default model.

88. MAR06875
   2-carboxy-2,3-dihydro-5,6-dihydroxyindole + H+ → L-dopaquinone  (cytosol)
   Evidence: PMID 11744399
   KEGG R02962; MetaNetX MNXR107855 Closed in the default model.

89. MAR06877
   5-S-cysteinyldopa → cysteine + L-dopaquinone  (cytosol)
   Evidence: PMID 8931873, 8819121, 8819121, 8931873, 8819121, 8931873
   KEGG R08848; MetaNetX MNXR112341 Closed in the default model.

90. MAR07628, EC 1.11.1.7
   O2 + phenylalanine → 2-phenylacetamide + CO2 + H2O  (cytosol)
   Genes: PRDX6 or EPX or PXDN or PXDNL or LPO
   KEGG R00690; MetaNetX MNXR106645

91. MAR07756, EC 3.5.1.4
   2-phenylacetamide + H2O → H+ + NH3 + phenylacetate  (cytosol)
   Genes: FAAH2
   KEGG R02540; MetaNetX MNXR95813

92. MAR08794
   ATP + CoA + phenylacetate → AMP + phenylacetyl-CoA + PPi  (cytosol)
   KEGG R02539; MetaNetX MNXR102315

93. MAR08795
   glutamine + phenylacetyl-CoA → CoA + phenylacetylglutamine  (cytosol)
   KEGG R02576; MetaNetX MNXR102611

94. MAR08796, EC 2.3.1.13
   glycine + phenylacetyl-CoA → CoA + H+ + phenylacetylglycine  (cytosol)
   Genes: GLYAT
   Rhea 27851, 27850; KEGG R05841; MetaNetX MNXR102612 Closed in the default model.

95. MAR08539, EC 1.14.16.1
   O2 + phenylalanine + tetrahydrobiopterin → 4alpha-hydroxytetrahydrobiopterin + tyrosine  (cytosol)
   Genes: PAH
   KEGG R07211; MetaNetX MNXR102633 Closed in the default model.

96. MAR06826, EC 1.97.1.10, 1.97.1.11
   3,3-diiodo-L-thyronine + iodide + NADP+ ⇌ NADPH + triiodothyronine  (cytosol)
   Genes: DIO3 or DIO2 or DIO1

97. MAR06854, EC 1.97.1.10
   iodide + NADP+ + triiodothyronine ⇌ NADPH + thyroxine  (cytosol)
   Genes: DIO2 or DIO1
   KEGG R03734; MetaNetX MNXR108382

98. MAR06829, EC 2.8.2.-
   3,3-diiodo-L-thyronine + PAPS → 3,3-diiodo-L-thyronine-4-O-sulfate + H+ + PAP  (cytosol)
   Genes: NDST1 or UST or CHST10 or CHST8 or SULT4A1 or CHST5 or HS6ST1 or NDST4 or CHST4 or CHST7 or HS2ST1 or CHST9 or GAL3ST2 or NDST3 or NDST2 or HS6ST2 or SULT1B1 or CHST2 or GAL3ST3 or CHST6 or HS6ST3 or GAL3ST4 or SULT1C4 or SULT1C2
   Evidence: PMID 10199779, 9463486, 8767510, 11397879, 12039030
   MetaNetX MNXR103478 Closed in the default model.

99. MAR06831, EC 3.1.6.2
   3,3-diiodo-L-thyronine-4-O-sulfate + H2O → 3,3-diiodo-L-thyronine + H+ + sulfate  (cytosol)
   Genes: STS
   Evidence: PMID 8767510, 2765556, 7263841, 11861502, 3988241
   MetaNetX MNXR103477 Closed in the default model.

100. MAR06834, EC 1.97.1.10
   3,3-diiodo-L-thyronine + iodide + NADP+ ⇌ NADPH + reverse triiodthyronine  (cytosol)
   Genes: DIO2 or DIO1

101. MAR06838, EC 2.8.2.-
   PAPS + reverse triiodthyronine → 3,5,3-triiodothyronine-4-sulfate + H+ + PAP  (cytosol)
   Genes: SULT1B1 or SULT1C2
   Evidence: PMID 10199779, 9463486, 8767510, 11397879, 12039030
   MetaNetX MNXR103478 Closed in the default model.

102. MAR06839, EC 3.1.6.2
   3,5,3-triiodothyronine-4-sulfate + H2O → H+ + reverse triiodthyronine + sulfate  (cytosol)
   Genes: STS
   Evidence: PMID 3988241, 8767510, 2765556, 7263841, 11861502 Closed in the default model.

103. MAR06844, EC 2.8.2.-
   3,5-diiodo-L-thyronine + PAPS → 3,5-diiodo-L-thyronine-4-O-sulfate + H+ + PAP  (cytosol)
   Genes: SULT1B1 or SULT1C2
   Evidence: PMID 10199779, 9463486, 8767510, 11397879, 12039030
   MetaNetX MNXR103478 Closed in the default model.

104. MAR06845, EC 3.1.6.2
   3,5-diiodo-L-thyronine-4-O-sulfate + H2O → 3,5-diiodo-L-thyronine + H+ + sulfate  (cytosol)
   Genes: STS
   Evidence: PMID 3988241, 8767510, 2765556, 7263841, 11861502 Closed in the default model.

105. MAR06850, EC 2.8.2.-
   3-monoiodo-L-thyronine + PAPS → 3-monoiodo-L-thyronine-4-O-sulfate + H+ + PAP  (cytosol)
   Genes: SULT1B1 or SULT1C2
   Evidence: PMID 10199779, 9463486, 8767510, 11397879, 12039030
   MetaNetX MNXR103478 Closed in the default model.

106. MAR06851, EC 3.1.6.2
   3-monoiodo-L-thyronine-4-O-sulfate + H2O → 3-monoiodo-L-thyronine + H+ + sulfate  (cytosol)
   Genes: STS
   Evidence: PMID 3988241, 8767510, 2765556, 7263841, 11861502
   MetaNetX MNXR103480 Closed in the default model.

Genes: PAH, IDO1, TDO2, IDO2, AFMID, KYNU, KMO, AADAT, KYAT3, KYAT1, ACMSD, GCDH, DDC, AOC1, MAOB, MAOA, ALDH3A2, ALDH2, ALDH1B1, ALDH9A1, ALDH7A1, GOT1, GOT2, TAT, HPD, TH, TYR, COMT, LRRC51, TOMT, DBH, PNMT, ALDH3B1, ALDH3A1, ALDH3B2, ALDH1A3, ADHFE1, ADH6, ADH1A, ADH7, ADH1B, ADH5, ADH4, ADH1C, AOC3, AOC2, IL4I1, HGD, GSTZ1, FAH, PRDX6, EPX, PXDN, PXDNL, LPO, MGST1, GSTO2, GSTP1, MGST2, GSTT2, GSTT2B, GSTM1, GSTM5, GSTM3, MGST3, GSTO1, HPGDS, GSTM4, GSTA4, GSTA3, GSTA5, GSTK1, GSTM2, GSTA1, GSTA2, MPO, TPO, CRYZ, DIO3, DIO2, DIO1, NDST1, UST, CHST10, CHST8, SULT4A1, CHST5, HS6ST1, NDST4, CHST4, CHST7, HS2ST1, CHST9, GAL3ST2, NDST3, NDST2, HS6ST2, SULT1B1, CHST2, GAL3ST3, CHST6, HS6ST3, GAL3ST4, SULT1C4, SULT1C2, STS, DCT, FAAH2, GLYAT

Subsystem: Phenylalanine, tyrosine and tryptophan biosynthesis